A KEGG organism pathway
Organism: Thermotoga maritima Tma100 (Prokaryotes > Bacteria > Thermotogota > Thermotoga)
The steps and any description are KEGG's general ones. This genome's genes are matched to them by orthology.

Reaction sequence 1
1. Glycine + Lipoylprotein <=> [Protein]-S8-aminomethyldihydrolipoyllysine + CO2 (R03425, EC 1.4.4.2). Catalysed by glycine cleavage system P protein (glycine dehydrogenase) subunit 1: THMB_0220; glycine cleavage system P protein (glycine dehydrogenase) subunit 2: THMB_0221.
2. [Protein]-S8-aminomethyldihydrolipoyllysine + Tetrahydrofolate <=> Dihydrolipoylprotein + 5,10-Methylenetetrahydrofolate + Ammonia (R04125, EC 2.1.2.10). Catalysed by glycine cleavage system T protein (aminomethyltransferase): THMB_0218.
3. Dihydrolipoylprotein <=> Lipoylprotein. Dihydrolipoylprotein + NAD+ <=> Lipoylprotein + NADH + H+ (R03815, EC 1.8.1.4). Catalysed by dihydrolipoyl dehydrogenase: THMB_0388.
4. From the substrate of step 2: Glycine + Tetrahydrofolate => Ammonia + 5,10-Methylenetetrahydrofolate. Glycine + Tetrahydrofolate + NAD+ <=> 5,10-Methylenetetrahydrofolate + Ammonia + CO2 + NADH + H+ (R01221, EC 1.4.1.27). Catalysed by glycine cleavage system P protein (glycine dehydrogenase) subunit 1: THMB_0220; glycine cleavage system P protein (glycine dehydrogenase) subunit 2: THMB_0221; dihydrolipoyl dehydrogenase: THMB_0388; glycine cleavage system T protein (aminomethyltransferase): THMB_0218; glycine cleavage system H protein: THMB_0219.

Further reactions
  Octanoyl-[acp] => [Glycine cleavage system H]-N6-octanoyl-L-lysine. Octanoyl-[acp] + Glycine cleavage system H <=> [Glycine cleavage system H]-N6-octanoyl-L-lysine + Acyl-carrier protein (R12428, EC 2.3.1.181). Catalysed by lipoyl(octanoyl) transferase: THMB_0723.
  Enzyme N6-(dihydrolipoyl)lysine <=> Enzyme N6-(lipoyl)lysine. Enzyme N6-(dihydrolipoyl)lysine + NAD+ <=> Enzyme N6-(lipoyl)lysine + NADH + H+ (R07618, EC 1.8.1.4). Catalysed by dihydrolipoyl dehydrogenase: THMB_0388.
  [Glycine cleavage system H]-N6-octanoyl-L-lysine <=> Dihydrolipoylprotein (R12691). Catalysed by lipoyl synthase: THMB_1927; lipoyl synthase: THMB_0250.

This pathway is Lipoic acid metabolism - Thermotoga maritima Tma100.
KEGG pathway tmq00785
Class: Metabolism > Metabolism of cofactors and vitamins

Modules complete in this genome
  Glycine cleavage system (M00621)
  Pyruvate oxidation, pyruvate => acetyl-CoA (M00307)
